Nicotinate and nicotinamide metabolism in an organism or community that the file does not name
Subsystem of new_model_v2 (LewisLabUCSD/celegans_reconciliation), a genome-scale metabolic model of an organism or community that the file does not name. It holds 18 reactions and 25 genes.

reaction | equation | compartment | EC | gene rule | PMID
NADPH:NAD+ oxidoreductase | NADH + NADP+ → NAD+ + NADPH | mitochondrion | - | C15H9.1 | - Closed in the default model.
NAD nucleosidase | H2O + NAD+ → H+ + ADPribose + Nicotinamide | cytosol | - | R11A8.4 or F46G10.7 or F46G10.3 or C06A5.11 | -
N-Ribosylnicotinamide:orthophosphate ribosyltransferase | Phosphate + N-Ribosylnicotinamide ⇌ H+ + alpha-D-Ribose 1-phosphate + Nicotinamide | cytosol | - | K02D7.1 | -
nicotinamidase | H2O + Nicotinamide → Ammonium + Nicotinate | cytosol | - | Y38C1AA.3 or Y57G11C.47 | -
Nicotinate D-ribonucleoside:orthophosphate ribosyltransferase | H+ + alpha-D-Ribose 1-phosphate + Nicotinate ⇌ Phosphate + Nicotinate D-ribonucleoside | cytosol | - | K02D7.1 | -
Nicotinate D-ribonucleotide:diphosphate phosphoribosyltransferase | H+ + 5-Phospho-alpha-D-ribose 1-diphosphate + Nicotinate ⇌ Diphosphate + Nicotinate D-ribonucleotide | cytosol | - | Y54G2A.17 | -
Nicotinate D-ribonucleotide phosphohydrolase | H2O + Nicotinate D-ribonucleotide → Phosphate + Nicotinate D-ribonucleoside | cytosol | - | F25B5.3 or Y10G11A.1 or Y71H10B.1 | -
ATP:nicotinamide-nucleotide adenylyltransferase | ATP + H+ + Nicotinate D-ribonucleotide ⇌ Diphosphate + Deamino-NAD+ | cytosol | - | W06B3.1 or F26H9.4 | -
Deamido-NAD+:L-glutamine amido-ligase (AMP-forming) | ATP + H2O + L-Glutamine + Deamino-NAD+ → H+ + AMP + NAD+ + Diphosphate + L-Glutamate | cytosol | - | C24F3.4 | -
Deaminido NAD diphosphatase | H2O + Deamino-NAD+ → 2 H+ + AMP + Nicotinate D-ribonucleotide | cytosol | - | C27A7.1 or C27A7.3 | -
NAD-dependent histone deacetylase | H2O + NAD+ + Histone N6-acetyl-L-lysine ⇌ Histone-L-Lysine + Nicotinamide + O-Acetyl-ADP-ribose | cytosol | - | R11A8.4 or F46G10.7 or F46G10.3 or C06A5.11 | -
S-Adenosyl-L-methionine:nicotinamide N-methyltransferase | S-Adenosyl-L-methionine + Nicotinamide → S-Adenosyl-L-homocysteine + 1-Methylnicotinamide | cytosol | - | B0303.2 or T07C12.9 | -
NAD+:poly(adenosine diphosphate D-ribose)ADP-D-ribosyltransferase (PARP) | NAD+ → H+ + Nicotinamide + poly adp ribose | cytosol | - | pme-1 or pme-2 or pme-5 | -
poly(ADP-ribose) glycohydrolase (PARG) | H2O + poly adp ribose → ADPribose | cytosol | - | pme-3 or pme-4 | -
poly(ADP-ribose) sink | poly adp ribose → | cytosol | - | NA | -
NAD+ phosphohydrolase | H2O + NAD+ → 2 H+ + AMP + NMN | cytosol | - | C27A7.1 or C27A7.3 | -
Nicotinamide ribonucleotide phosphohydrolase | H2O + NMN → Phosphate + N-Ribosylnicotinamide | cytosol | - | F25B5.3 or Y10G11A.1 or Y71H10B.1 | -
ATP:nicotinamide-nucleotide adenylyltransferase | ATP + H+ + NMN ⇌ NAD+ + Diphosphate | cytosol | - | W06B3.1 or F26H9.4 | -

Genes: C15H9.1, K02D7.1, F25B5.3, Y10G11A.1, Y71H10B.1, Y54G2A.17, W06B3.1, F26H9.4, C24F3.4, Y38C1AA.3, Y57G11C.47, R11A8.4, F46G10.7, F46G10.3, C06A5.11, pme-1, pme-2, pme-5, pme-3, pme-4, C27A7.1, C27A7.3, B0303.2, T07C12.9, NA